One subsystem of lys_ana (SBRG/MetPath), a genome-scale metabolic model of Escherichia coli str. K-12 substr. MG1655: 15 reactions and 10 genes.

- 2 Undecaprenyl-diphospho-N-acetylmuramoyl-(N-acetylglucosamine)-L-ala-D-glu-meso-2,6-diaminopimeloyl-D-ala-D-ala [cytosol] => 2 H+ [cytosol] + 2 Undecaprenyl diphosphate [cytosol] + Two linked disacharide pentapeptide murein units (uncrosslinked, middle of chain) [periplasm]. Murein polymerizing transglycosylase, encoded by (mrcA [b3396] and murJ [b1069]) or (mrcB [b0149] and murJ [b1069]) or (murJ [b1069] and pbpC [b2519]).
- Two linked disacharide pentapeptide murein units (uncrosslinked, middle of chain) => D-Alanine + Two disacharide linked murein units, pentapeptide crosslinked tetrapeptide (A2pm->D-ala) (middle of chain) in the periplasm. Murein crosslinking transpeptidase 1A:(A2pm->D-ala) (periplasm), encoded by ftsI [b0084] or mrdA [b0635] or mrcB [b0149] or mrcA [b3396].
- H2O + Two disacharide linked murein units, pentapeptide crosslinked tetrapeptide (A2pm->D-ala) (middle of chain) => D-Alanine + Two disacharide linked murein units, tetrapeptide corsslinked tetrapeptide (A2pm->D-ala) (middle of chain) in the periplasm. Murein D,D-carboxypeptidase (murein5px4p) (periplasm) (EC 3.4.16.4), encoded by dacA [b0632] or dacB [b3182] or dacC [b0839] or dacD [b2010].
- H2O + Two disacharide linked murein units, pentapeptide crosslinked tetrapeptide (A2pm->D-ala) (middle of chain) => D-Alanyl-D-alanine + Two disacharide linked murein units, tripeptide crosslinked tetrapeptide (A2pm->D-ala) (middle of chain) in the periplasm. Murein L,D-carboxypeptidase (murein5px4p) (periplasm) (EC 3.4.17.13), no gene assigned.
- Two linked disacharide pentapeptide murein units (uncrosslinked, middle of chain) => D-Alanyl-D-alanine + Two disacharide linked murein units, pentapeptide corsslinked tripeptide (A2pm->A2pm) (middle of chain) in the periplasm. Murein crosslinking transpeptidase 1B:(A2pm->A2pm) (periplasm), encoded by mrcB [b0149] or mrcA [b3396].
- H2O + Two disacharide linked murein units, pentapeptide corsslinked tripeptide (A2pm->A2pm) (middle of chain) => D-Alanyl-D-alanine + Two disacharide linked murein units, tripeptide crosslinked tripeptide (A2pm->A2pm) (middle of chain) in the periplasm. Murein L,D-carboxypeptidase (murein5px3p) (periplasm) (EC 3.4.17.13), no gene assigned.
- H2O + Two linked disacharide pentapeptide murein units (uncrosslinked, middle of chain) => D-Alanine + Two linked disacharide pentapeptide and tetrapeptide murein units (uncrosslinked, middle of chain) in the periplasm. Murein D,D-carboxypeptidase (murein5p5p) (periplasm) (EC 3.4.16.4), encoded by dacA [b0632] or dacB [b3182] or dacC [b0839] or dacD [b2010].
- H2O + Two linked disacharide pentapeptide and tetrapeptide murein units (uncrosslinked, middle of chain) => D-Alanine + Two linked disacharide tetrapeptide murein units (uncrosslinked, middle of chain) in the periplasm. Murein D,D-carboxypeptidase (murein5p4p) (periplasm) (EC 3.4.16.4), encoded by dacA [b0632] or dacB [b3182] or dacC [b0839] or dacD [b2010].
- H2O + Two linked disacharide tetrapeptide murein units (uncrosslinked, middle of chain) => D-Alanine + Two linked disacharide tetrapeptide and tripeptide murein units (uncrosslinked, middle of chain) in the periplasm. Murein L,D-carboxypeptidase (murein4p4p) (periplasm) (EC 3.4.17.13), no gene assigned.
- H2O + Two linked disacharide tetrapeptide and tripeptide murein units (uncrosslinked, middle of chain) => D-Alanine + Two linked disacharide tripeptide murein units (uncrosslinked, middle of chain) in the periplasm. Murein L,D-carboxypeptidase (murein4p3p) (periplasm) (EC 3.4.17.13), no gene assigned.
- H2O + Two linked disacharide pentapeptide murein units (uncrosslinked, middle of chain) => D-Alanyl-D-alanine + Two linked disacharide pentapeptide and tripeptide murein units (uncrosslinked, middle of chain) in the periplasm. Murein L,D-carboxypeptidase (murein5p5p) (periplasm) (EC 3.4.17.13), no gene assigned.
- H2O + Two linked disacharide pentapeptide and tripeptide murein units (uncrosslinked, middle of chain) => D-Alanine + Two linked disacharide tetrapeptide and tripeptide murein units (uncrosslinked, middle of chain) in the periplasm. Murein D,D-carboxypeptidase (murein5p3p) (periplasm) (EC 3.4.16.4), encoded by dacA [b0632] or dacB [b3182] or dacC [b0839] or dacD [b2010].
- Undecaprenyl-diphospho-N-acetylmuramoyl-(N-acetylglucosamine)-L-ala-D-glu-meso-2,6-diaminopimeloyl-D-ala-D-ala [cytosol] + Two linked disacharide pentapeptide murein units (uncrosslinked, middle of chain) [periplasm] => H+ [cytosol] + Undecaprenyl diphosphate [cytosol] + Three linked disacharide pentapeptide murein units (uncrosslinked, middle of chain) [periplasm]. Murein polymerizing transglycosylase 2 (three linked units), encoded by (mrcA [b3396] and murJ [b1069]) or (mrcB [b0149] and murJ [b1069]) or (murJ [b1069] and pbpC [b2519]).
- Three linked disacharide pentapeptide murein units (uncrosslinked, middle of chain) => 2 D-Alanine + Three disacharide linked murein units (pentapeptide crosslinked tetrapeptide (A2pm->D-ala) tetrapeptide corsslinked tetrapeptide (A2pm->D-ala)) (middle of chain) in the periplasm. Murein crosslinking transpeptidase 1A:(A2pm->D-ala) (periplasm), encoded by ftsI [b0084] or mrdA [b0635] or mrcA [b3396] or mrcB [b0149].
- H2O + Three disacharide linked murein units (pentapeptide crosslinked tetrapeptide (A2pm->D-ala) tetrapeptide corsslinked tetrapeptide (A2pm->D-ala)) (middle of chain) => D-Alanine + Three disacharide linked murein units (tetrapeptide crosslinked tetrapeptide (A2pm->D-ala) & tetrapeptide corsslinked tetrapeptide (A2pm->D-ala)) (middle of chain) in the periplasm. Murein D,D-carboxypeptidase (murein5px4px4p) (periplasm) (EC 3.4.16.4), encoded by dacA [b0632] or dacB [b3182] or dacC [b0839] or dacD [b2010].

Genes: ftsI, mrdA, mrcB, mrcA, dacA, dacB, dacC, dacD, murJ, pbpC

Subsystem: Murein Biosynthesis